Cysteine Metabolism in an organism or community that the file does not name
Subsystem of NP_bin_8_pep (JianfengLiu1/Biohydrogen_GEMs_iMeta), a genome-scale metabolic model of an organism or community that the file does not name. It holds 4 reactions and 7 genes.
The model file names no subsystems; reactions are grouped by the subsystem or pathway that their identifiers have in BiGG, VMH, KEGG or MetaCyc, so a group may be only a fragment of its pathway.

- Cys Gly + H2O → L-Cysteine + Glycine in the cytosol. Alanyl aminopeptidase (cys-gly) (EC 3.4.11.1, 3.4.11.2, 3.4.11.23, 3.4.13.-, 3.4.13.18), encoded by NP_bin_8_GM000145 or NP_bin_8_GM000770 or NP_bin_8_GM001088. Rhea 28783, 28784; KEGG R00899; MetaNetX MNXR95828.
- L-Cysteine + H2O → Hydrogen sulfide + Ammonium + Pyruvate in the cytosol. Cysteine Desulfhydrase (EC 4.4.1.1, 4.4.1.28, 4.4.1.8), encoded by NP_bin_8_GM000580 or NP_bin_8_GM000748 or NP_bin_8_GM001064. Rhea 24931, 24932; KEGG R00782; MetaNetX MNXR96994.
- O-Acetyl-L-serine + Hydrogen sulfide → Acetate + L-Cysteine + H+ in the cytosol. Cysteine synthase (EC 2.5.1.47, 2.5.1.65), encoded by NP_bin_8_GM001474. Rhea 14829, 14830; KEGG R00897; MetaNetX MNXR97007.
- Acetyl-CoA + L-Serine ⇌ O-Acetyl-L-serine + CoA in the cytosol. Serine O-acetyltransferase (EC 2.3.1.30), no gene assigned. Rhea 24560, 24561; KEGG R00586; MetaNetX MNXR104275.